# Cardiolipin Biosynthesis CL(i-12:0/i-13:0/i-22:0/a-15:0) (SMP0051676, PW052584)

Organism: Homo sapiens
Category: Disease

## Reactions
1. NADH + Dihydroxyacetone phosphate + Hydrogen Ion => NAD + Glycerol 3-phosphate; catalysed by Glycerol-3-phosphate dehydrogenase [NAD(+)], cytoplasmic (GPD1)
2. Isododecanoyl-CoA + Glycerol 3-phosphate => Coenzyme A + LPA(i-12:0/0:0); catalysed by Glycerol-3-phosphate acyltransferase 1, mitochondrial (GPAM)
3. LPA(i-12:0/0:0) + Isotridecanoyl-CoA => PA(i-12:0/i-13:0) + Coenzyme A; catalysed by 1-acyl-sn-glycerol-3-phosphate acyltransferase epsilon (AGPAT5)
4. PA(i-12:0/i-13:0) + Cytidine triphosphate => Pyrophosphate + CDP-DG(i-12:0/i-13:0); catalysed by Phosphatidate cytidylyltransferase 2 (CDS2); EC 2.7.7.41
5. CDP-DG(i-12:0/i-13:0) + Glycerol 3-phosphate => Cytidine monophosphate + PGP(i-12:0/i-13:0); catalysed by CDP-diacylglycerol--glycerol-3-phosphate 3-phosphatidyltransferase, mitochondrial (PGS1); EC 2.7.8.5
6. Water + PGP(i-12:0/i-13:0) => PG(i-12:0/i-13:0) + Phosphate; catalysed by Phosphatidylglycerophosphatase and protein-tyrosine phosphatase 1 (PTPMT1)
7. PG(i-12:0/i-13:0) + CDP-DG(i-22:0/a-15:0) => Cytidine monophosphate + CL(i-12:0/i-13:0/i-22:0/a-15:0); catalysed by Cardiolipin synthase (CRLS1)

## Linked pathways
Glycolysis via Dihydroxyacetone phosphate

## Proteins
Phosphatidate cytidylyltransferase 2 (CDS2, O95674); Cardiolipin synthase (CRLS1, Q9UJA2); CDP-diacylglycerol--glycerol-3-phosphate 3-phosphatidyltransferase, mitochondrial (PGS1, Q32NB8); Glycerol-3-phosphate acyltransferase 1, mitochondrial (GPAM, Q9HCL2); Glycerol-3-phosphate dehydrogenase [NAD(+)], cytoplasmic (GPD1, P21695); Phosphatidylglycerophosphatase and protein-tyrosine phosphatase 1 (PTPMT1, Q8WUK0); 1-acyl-sn-glycerol-3-phosphate acyltransferase epsilon (AGPAT5, Q9NUQ2)

## Metabolites
CDP-DG(i-12:0/i-13:0); CDP-DG(i-22:0/a-15:0); CL(i-12:0/i-13:0/i-22:0/a-15:0); Coenzyme A; Cytidine monophosphate; Cytidine triphosphate; Dihydroxyacetone phosphate; Glycerol 3-phosphate; Hydrogen Ion; Isododecanoyl-CoA; Isotridecanoyl-CoA; LPA(i-12:0/0:0); NAD; NADH; PA(i-12:0/i-13:0); PG(i-12:0/i-13:0); PGP(i-12:0/i-13:0); Phosphate; Pyrophosphate; Water

## Summary
Cardiolipin (CL) is an important component of the inner mitochondrial membrane where it constitutes about 20% of the total lipid composition. It is essential for the optimal function of numerous enzymes that are involved in mitochondrial energy metabolism. (Wikipedia) Cardiolipin biosynthesis occurs mainly in the mitochondria, but there also exists an alternative synthesis route for CDP-diacylglycerol that takes place in the endoplasmic reticulum. This second route may supplement this pathway. All membrane-localized enzymes are coloured dark green in the image. First, dihydroxyacetone phosphate (or glycerone phosphate) from glycolysis is used by the cytosolic enzyme glycerol-3-phosphate dehydrogenase [NAD(+)] to synthesize sn-glycerol 3-phosphate. Second, the mitochondrial outer membrane enzyme glycerol-3-phosphate acyltransferase esterifies an acyl-group to the sn-1 position of sn-glycerol 3-phosphate to form 1-acyl-sn-glycerol 3-phosphate (lysophosphatidic acid or LPA). Third, the enzyme 1-acyl-sn-glycerol-3-phosphate acyltransferase converts LPA into phosphatidic acid (PA or 1,2-diacyl-sn-glycerol 3-phosphate) by esterifying an acyl-group to the sn-2 position of the glycerol backbone. PA is then transferred to the inner mitochondrial membrane to continue cardiolipin synthesis. Fourth, magnesium-dependent phosphatidate cytidylyltransferase catalyzes the conversion of PA into CDP-diacylglycerol. Fifth, CDP-diacylglycerol--glycerol-3-phosphate 3-phosphatidyltransferase synthesizes phosphatidylglycerophosphate (PGP). Sixth, phosphatidylglycerophosphatase and protein-tyrosine phosphatase dephosphorylates PGP to form phosphatidylglycerol (PG). Last, cardiolipin synthase catalyzes the synthesis of cardiolipin by transferring a phosphatidyl group from a second CDP-diacylglycerol to PG. It requires a divalent metal cation cofactor. Newly synthesized cardiolipins undergo remodeling, a process carried out by the enzyme tafazzin. A mutated tafazzin gene disrupts this post-synthetic remodeling and causes Barth syndrome (BTHS), an X-linked human disease (PMID: 16973164). BTHS patients seem to lack acyl specificity and consequently, many potential cardiolipin species can exist (PMID: 16226238).

## References
PMID 16678169, PMID 21173190, PMID 22409430, PMID 18238778, PMID 16460752, PMID 24549054, PMID 7772607, PMID 14702039, PMID 17974005